Alanine and aspartate metabolism in Aeromonas jandaei Riv2
Subsystem of AGORA 1.03 Aeromonas jandaei Riv2, a genome-scale metabolic model of Aeromonas jandaei Riv2. It holds 13 reactions and 19 genes.

reaction | equation | compartment | EC | gene rule | PMID
Alanine dehydrogenase (EC 1.4.1.1) | L-alanine + H2O + NAD+ <=> H+ + NADH + Ammonium + pyruvate | cytosol | - | g.239699.CDS.13 | -
ala-L[c]:3-oxopropanoate aminotransferase | 2-methyl-3-oxopropanoate + L-alanine <=> (S)-3-aminoisobutyric acid + pyruvate | cytosol | - | g.239699.CDS.2205 or g.239699.CDS.2501 | -
Alanine Racemase | L-alanine <=> D-alanine | cytosol | 5.1.1.1 | g.239699.CDS.1004 or g.239699.CDS.3551 | -
D-alanine--D-alanine ligase (EC 6.3.2.4) | 2 D-alanine + ATP => ADP + D-Alanyl-D-alanine + H+ + phosphate | cytosol | - | unknown gene | -
D-Amino acid dehydrogenase | D-alanine + FAD + H2O => FADH2 + Ammonium + pyruvate | cytosol | 1.4.99.1 | g.239699.CDS.855 | -
N-Acetyl-L-Aspartate Amidohydrolase | N-acetyl-L-aspartate(2-) + H2O => acetate + L-aspartate(1-) | cytosol | 3.5.1.14, 3.5.1.15 | g.239699.CDS.2461 | -
argininosuccinate synthase, reversible | L-aspartate(1-) + ATP + L-citrulline <=> AMP + N(omega)-(L-Arginino)succinate + H+ + Diphosphate | cytosol | - | g.239699.CDS.3244 | -
Argininosuccinate Lyase | N(omega)-(L-Arginino)succinate <=> L-argininium(1+) + Fumarate | cytosol | 4.3.2.1 | g.239699.CDS.3318 | -
Asparagine Synthase (Glutamine-Hydrolysing) | L-aspartate(1-) + ATP + L-glutamine + H2O => AMP + L-asparagine + L-glutamate(1-) + H+ + Diphosphate | cytosol | 6.3.5.4 | g.239699.CDS.2632 | -
L-Asparagine Amidohydrolase / Cyanoamino Acid Metabolism / Nitrogen Metabolism Ec:3.5.1.1 Ec:3.5.1.38 | L-asparagine + H2O => L-aspartate(1-) + Ammonium | cytosol | - | g.239699.CDS.4047 | -
asparagine synthetase | L-aspartate(1-) + ATP + Ammonium => AMP + L-asparagine + H+ + Diphosphate | cytosol | 6.3.1.1, 6.3.5.4 | g.239699.CDS.2526 | -
L-aspartase | L-aspartate(1-) => Fumarate + Ammonium | cytosol | 4.3.1.1 | g.239699.CDS.1387 | -
Aspartate Transaminase | 2-Oxoglutarate + L-aspartate(1-) <=> L-glutamate(1-) + Oxaloacetate | cytosol | 2.6.1.1 | g.239699.CDS.3031 or g.239699.CDS.3792 or g.239699.CDS.3150 or g.239699.CDS.1126 or g.239699.CDS.1875 or g.239699.CDS.1921 | -